One subsystem of AGORA2 Bacillus cereus HuB4 4, a genome-scale metabolic model of Bacillus cereus HuB4 4, version 2.01: 5 reactions and 3 genes.

1. UDP-apiose:apigenin 7-O-beta-D-glucoside 2-O-beta-D-apiofuranosyltransferase
   Apigenin 7-O-beta-D-glucoside + UDP-apiose <=> Apigenin 7-O-[beta-D-apiosyl-(1->2)-beta-D-glucoside] + proton + UDP  (cytosol)
   Genes: IGM_RS24145

2. Beta-2-1 fructan degradation, extracellular, EC 3.2.1.65
   2 Water + Kestose (2 fru, 1 glc inulin-type fructo-oligosaccharide) => 2 D-Fructose + D-glucose  (extracellular space)

3. Beta-2-1 fructan degradation, extracellular, EC 3.2.1.65
   4 Water + Kestopentaose (4 fru, 1 glc inulin-type fructo-oligosaccharide) => 4 D-Fructose + D-glucose  (extracellular space)

4. Beta-2-1 fructan degradation, extracellular, EC 3.2.1.65
   3 Water + Kestotetraose (3 fru, 1 glc inulin-type fructo-oligosaccharide) => 3 D-Fructose + D-glucose  (extracellular space)

5. sucrose hydrolyzing enzyme, EC 3.2.1.26
   Water + Sucrose => D-Fructose + D-glucose  (cytosol)
   Genes: IGM_RS22135 or WP_033669550.1

Genes: IGM_RS24145, IGM_RS22135, WP_033669550.1

Subsystem: Plant polysaccharide degradation